# Cardiolipin Biosynthesis CL(a-13:0/a-21:0/i-21:0/i-13:0) (SMP0044888, PW045792)

Organism: Homo sapiens
Category: Disease

## Description
Cardiolipin (CL) is an important component of the inner mitochondrial membrane where it constitutes about 20% of the total lipid composition. It is essential for the optimal function of numerous enzymes that are involved in mitochondrial energy metabolism. (Wikipedia) Cardiolipin biosynthesis occurs mainly in the mitochondria, but there also exists an alternative synthesis route for CDP-diacylglycerol that takes place in the endoplasmic reticulum. This second route may supplement this pathway. All membrane-localized enzymes are coloured dark green in the image. First, dihydroxyacetone phosphate (or glycerone phosphate) from glycolysis is used by the cytosolic enzyme glycerol-3-phosphate dehydrogenase [NAD(+)] to synthesize sn-glycerol 3-phosphate. Second, the mitochondrial outer membrane enzyme glycerol-3-phosphate acyltransferase esterifies an acyl-group to the sn-1 position of sn-glycerol 3-phosphate to form 1-acyl-sn-glycerol 3-phosphate (lysophosphatidic acid or LPA). Third, the enzyme 1-acyl-sn-glycerol-3-phosphate acyltransferase converts LPA into phosphatidic acid (PA or 1,2-diacyl-sn-glycerol 3-phosphate) by esterifying an acyl-group to the sn-2 position of the glycerol backbone. PA is then transferred to the inner mitochondrial membrane to continue cardiolipin synthesis. Fourth, magnesium-dependent phosphatidate cytidylyltransferase catalyzes the conversion of PA into CDP-diacylglycerol. Fifth, CDP-diacylglycerol--glycerol-3-phosphate 3-phosphatidyltransferase synthesizes phosphatidylglycerophosphate (PGP). Sixth, phosphatidylglycerophosphatase and protein-tyrosine phosphatase dephosphorylates PGP to form phosphatidylglycerol (PG). Last, cardiolipin synthase catalyzes the synthesis of cardiolipin by transferring a phosphatidyl group from a second CDP-diacylglycerol to PG. It requires a divalent metal cation cofactor. Newly synthesized cardiolipins undergo remodeling, a process carried out by the enzyme tafazzin. A mutated tafazzin gene disrupts this post-synthetic remodeling and causes Barth syndrome (BTHS), an X-linked human disease (PMID: 16973164). BTHS patients seem to lack acyl specificity and consequently, many potential cardiolipin species can exist (PMID: 16226238).

## Proteins
Phosphatidate cytidylyltransferase 2 (CDS2, O95674); Cardiolipin synthase (CRLS1, Q9UJA2); CDP-diacylglycerol--glycerol-3-phosphate 3-phosphatidyltransferase, mitochondrial (PGS1, Q32NB8); Glycerol-3-phosphate acyltransferase 1, mitochondrial (GPAM, Q9HCL2); Glycerol-3-phosphate dehydrogenase [NAD(+)], cytoplasmic (GPD1, P21695); Phosphatidylglycerophosphatase and protein-tyrosine phosphatase 1 (PTPMT1, Q8WUK0); 1-acyl-sn-glycerol-3-phosphate acyltransferase epsilon (AGPAT5, Q9NUQ2)

## Metabolites
Anteisoheneicosanoyl-CoA; Anteisotridecanoyl-CoA; CDP-DG(a-13:0/a-21:0); CDP-DG(i-21:0/i-13:0); CL(a-13:0/a-21:0/i-21:0/i-13:0); Coenzyme A; Cytidine monophosphate; Cytidine triphosphate; Dihydroxyacetone phosphate; Glycerol 3-phosphate; Hydrogen Ion; LPA(a-13:0/0:0); NAD; NADH; PA(a-13:0/a-21:0); PG(a-13:0/a-21:0); PGP(a-13:0/a-21:0); Phosphate; Pyrophosphate; Water

## Reactions
1. NADH + Dihydroxyacetone phosphate + Hydrogen Ion => NAD + Glycerol 3-phosphate; enzyme: Glycerol-3-phosphate dehydrogenase [NAD(+)], cytoplasmic (GPD1)
2. Anteisotridecanoyl-CoA + Glycerol 3-phosphate => Coenzyme A + LPA(a-13:0/0:0); enzyme: Glycerol-3-phosphate acyltransferase 1, mitochondrial (GPAM)
3. Anteisoheneicosanoyl-CoA + LPA(a-13:0/0:0) => Coenzyme A + PA(a-13:0/a-21:0); enzyme: 1-acyl-sn-glycerol-3-phosphate acyltransferase epsilon (AGPAT5)
4. Cytidine triphosphate + PA(a-13:0/a-21:0) => CDP-DG(a-13:0/a-21:0) + Pyrophosphate; enzyme: Phosphatidate cytidylyltransferase 2 (CDS2); EC 2.7.7.41
5. CDP-DG(a-13:0/a-21:0) + Glycerol 3-phosphate => Cytidine monophosphate + PGP(a-13:0/a-21:0); enzyme: CDP-diacylglycerol--glycerol-3-phosphate 3-phosphatidyltransferase, mitochondrial (PGS1); EC 2.7.8.5
6. PGP(a-13:0/a-21:0) + Water => PG(a-13:0/a-21:0) + Phosphate; enzyme: Phosphatidylglycerophosphatase and protein-tyrosine phosphatase 1 (PTPMT1)
7. PG(a-13:0/a-21:0) + CDP-DG(i-21:0/i-13:0) => Cytidine monophosphate + CL(a-13:0/a-21:0/i-21:0/i-13:0); enzyme: Cardiolipin synthase (CRLS1)

## Linked pathways
Glycolysis via Dihydroxyacetone phosphate

## References
PMID 16678169, PMID 21173190, PMID 22409430, PMID 18238778, PMID 16460752, PMID 24549054, PMID 7772607, PMID 14702039, PMID 17974005